AGORA2 Bacillus thuringiensis MC28: NAD metabolism
Organism: Bacillus thuringiensis MC28
15 reactions and 15 genes.

- L-aspartate + H2O + O2 → Hydrogen peroxide + Ammonium + Oxaloacetate in the cytosol. L-aspartate oxidase (EC 1.4.3.16), encoded by MC28_RS18430.
- L-aspartate + Fumarate → H+ + Iminoaspartate + Succinate in the cytosol. L-aspartate oxidase (EC 1.4.3.16), no gene assigned.
- Dihydroxyacetone phosphate + Iminoaspartate → 2 H2O + phosphate + quinolinate(2-) in the cytosol. quinolinate synthase (EC 4.1.99.-), encoded by 1195464.3.3786.peg.
- 2 H+ + 5-Phospho-alpha-D-ribose 1-diphosphate + quinolinate(2-) → CO2 + Nicotinate D-ribonucleotide + Diphosphate in the cytosol. Nicotinate-Nucleotide Diphosphorylase (Carboxylating) (EC 2.4.2.19), encoded by 1195464.3.3787.peg.
- ATP + H+ + Nicotinate D-ribonucleotide → Deamino-NAD+ + Diphosphate in the cytosol. Nicotinate-Nucleotide Adenylyltransferase (EC 2.7.7.1, 2.7.7.18), encoded by 1195464.3.3691_4.peg.
- ATP + Deamino-NAD+ + Ammonium → AMP + H+ + NAD+ + Diphosphate in the cytosol. NAD synthase (nh3) (EC 6.3.1.5, 6.3.5.1), encoded by 1195464.3.1220.peg.
- 5,6-Dimethylbenzimidazole + Nicotinate D-ribonucleotide → N1-(5-Phospho-alpha-D-ribosyl)-5,6-dimethylbenzimidazole + H+ + Nicotinate in the cytosol. Nicotinate-nucleotide dimethylbenzimidazole phosphoribosyltransferase (EC 2.4.2.21), no gene assigned.
- H+ + Nicotinate + 5-Phospho-alpha-D-ribose 1-diphosphate → Nicotinate D-ribonucleotide + Diphosphate in the cytosol. NAPRTase (EC 2.4.2.11), encoded by MC28_RS26785 or MC28_RS19650.
- H2O + Nicotinate D-ribonucleotide → Nicotinate D-ribonucleoside + phosphate in the cytosol. Nicotinate D-Ribonucleotide Phosphohydrolase (EC 3.1.3.-, 3.1.3.5), encoded by MC28_RS11330 or MC28_RS16795.
- H+ + Nicotinate + alpha-D-Ribose 1-phosphate ⇌ Nicotinate D-ribonucleoside + phosphate in the cytosol. nucleotide phosphatase (EC 2.4.2.1), encoded by MC28_RS03500 or MC28_RS16725 or MC28_RS20810.
- L-aspartate + O2 → Hydrogen peroxide + H+ + Iminoaspartate in the cytosol. L-aspartate oxidase (EC 1.4.3.16), encoded by 1195464.3.3788.peg.
- ATP + NAD+ → ADP + H+ + NADP+ in the cytosol. NAD Kinase (EC 2.7.1.23), encoded by MC28_RS02130.
- dTTP + NAD+ → dTDP + H+ + NADP+ in the cytosol. NAD kinase (dTTP) (EC 2.7.1.23), encoded by MC28_RS02130.
- phosphate + N-Ribosylnicotinamide ⇌ H+ + Nicotinamide + alpha-D-Ribose 1-phosphate in the cytosol. Purine-Nucleoside Phosphorylase (EC 2.4.2.-, 2.4.2.1), encoded by (MC28_RS03500 or MC28_RS16725 or MC28_RS20810) or MC28_RS16725.
- H2O + Nicotinamide → Nicotinate + Ammonium in the cytosol. nicotinamidase (EC 3.5.1.19), encoded by MC28_RS07115.

Genes: MC28_RS18430, 1195464.3.3788.peg, MC28_RS02130, 1195464.3.1220.peg, MC28_RS26785, MC28_RS19650, MC28_RS07115, 1195464.3.3691_4.peg, 1195464.3.3787.peg, MC28_RS03500, MC28_RS16725, MC28_RS20810, MC28_RS11330, MC28_RS16795, 1195464.3.3786.peg